Nitrogen metabolism in Salmonella enterica subsp enterica serovar Agona str 21 H 10
Subsystem of AGORA2 Salmonella enterica subsp enterica serovar Agona str 21 H 10, a genome-scale metabolic model of Salmonella enterica subsp enterica serovar Agona str 21 H 10, version 2.01. It holds 4 reactions and 4 genes.

- H2O + NAD+ + Ammonium <=> 2 H+ + Hydroxylamine + NADH in the cytosol. NADH:hydroxylamine oxidoreductase, encoded by WP_000458785.1 or SA21_RS15800.
- NADH + 2 Nitric oxide + 2 O2 => H+ + NAD+ + 2 Nitrate in the cytosol. nitric oxide dioxygenase (EC 1.14.12.17), encoded by 1265650.3.4649_88.peg.
- NADPH + 2 Nitric oxide + 2 O2 => H+ + NADP+ + 2 Nitrate in the cytosol. nitric oxide dioxygenase (EC 1.14.12.17), encoded by 1265650.3.4649_88.peg.
- H2O + 2 H+ + (-)-Ureidoglycolate => CO2 + glyoxylate + 2 Ammonium in the cytosol. Ureidoglycolate hydrolase (EC 3.5.3.19), encoded by SA21_RS16970.